FOLATE-SYN-GS1 in Stanieria cyanosphaera
Subsystem of Stanieria-Cyanosphaera (paromita98/RECONSTRUCTION-OF-GENOME-SCALE-METABOLIC-MODEL), a genome-scale metabolic model of Stanieria cyanosphaera. It holds 21 reactions and 3 genes.

reaction | equation | compartment | EC | gene rule | PMID
GTP 7,8-8,9-dihydrolase | H2O + GTP → 2 H+ + Formate + 7,8-Dihydroneopterin 3'-triphosphate | cytosol | 3.5.4.16 | NC_019748_1_4242135_4242677 | -
formamidopyrimidine nucleoside triphosphate amidohydrolase | H2O + Formamidopyrimidine nucleoside triphosphate ⇌ H+ + Formate + 2,5-Diaminopyrimidine nucleoside triphosphate | cytosol | 3.5.4.16 | NC_019748_1_4242135_4242677 | -
2,5-Diaminopyrimidine nucleoside triphosphate mutase | 2,5-Diaminopyrimidine nucleoside triphosphate ⇌ 2,5-Diamino-6-(5'-triphosphoryl-3',4'-trihydroxy-2'-oxopentyl)- amino-4-oxopyrimidine | cytosol | 3.5.4.16 | NC_019748_1_4242135_4242677 | -
2-Amino-4-hydroxy-6-(erythro-1,2,3-trihydroxypropyl) dihydropteridine triphosphate hydrolase | 2,5-Diamino-6-(5'-triphosphoryl-3',4'-trihydroxy-2'-oxopentyl)- amino-4-oxopyrimidine → H2O + 7,8-Dihydroneopterin 3'-triphosphate | cytosol | 3.5.4.16 | NC_019748_1_4242135_4242677 | -
2-Amino-4-hydroxy-6-(erythro-1,2,3-trihydroxypropyl) dihydropteridine triphosphate phosphohydrolase (alkaline optimum) | 3 H2O + 7,8-Dihydroneopterin 3'-triphosphate → 3 Phosphate + 2 H+ + Dihydroneopterin | cytosol | 3.1.3.2, 3.1.3.1 | NC_019748_1_1778210_1780012 or NC_019748_1_3813854_3812973 | -
2-amino-4-hydroxy-6-(D-erythro-1,2,3-trihydroxypropyl)-7,8-dihydropteridine glycolaldehyde-lyase | Dihydroneopterin → Glycolaldehyde + 6-hydroxymethyl dihydropterin | cytosol | 4.1.2.25 | - | -
2-amino-4-hydroxy-6-hydroxymethyl-7,8-dihydropteridine:4-aminobenzoate 2-amino-4-hydroxydihydropteridine-6-methenyltransferase | ABEE + 6-hydroxymethyl dihydropterin → H2O + Dihydropteroate | cytosol | 2.5.1.15 | - | -
7,8-dihydropteroate:L-glutamate ligase (ADP-forming) | ATP + L-Glutamate + Dihydropteroate → Phosphate + H+ + ADP + Dihydrofolate | cytosol | 6.3.2.12 | - | -
5,6,7,8-Tetrahydrofolate:NAD+ oxidoreductase | NAD + Tetrahydrofolate ⇌ H+ + NADH + Dihydrofolate | cytosol | 1.5.1.3, 1.5.1.4 | - | -
5,6,7,8-Tetrahydrofolate:NADP+ oxidoreductase | NADP + Tetrahydrofolate ⇌ H+ + NADPH + Dihydrofolate | cytosol | 1.5.1.3, 1.5.1.4 | - | -
Dihydrofolate:NAD+ oxidoreductase | NAD + Dihydrofolate ⇌ H+ + NADH + Folate | cytosol | 1.5.1.3, 1.5.1.4 | - | -
Dihydrofolate:NADP+ oxidoreductase | H+ + NADPH + Folate → NADP + Dihydrofolate | cytosol | 1.5.1.3, 1.5.1.4 | - | -
5,6,7,8-tetrahydrofolate:NADP+ oxidoreductase | 2 H+ + 2 NADPH + Folate → 2 NADP + Tetrahydrofolate | cytosol | 1.5.1.3, 1.5.1.4 | - | -
5,6,7,8-Tetrahydrofolate:NAD+ oxidoreductase | 2 H+ + 2 NADH + Folate → 2 NAD + Tetrahydrofolate | cytosol | 1.5.1.3, 1.5.1.4 | - | -
GTP 8,9-hydrolase | H2O + GTP → H+ + Formamidopyrimidine nucleoside triphosphate | cytosol | 3.5.4.16 | NC_019748_1_4242135_4242677 | -
Glycerone phosphate phosphohydrolase (alkaline optimum) | H2O + Glycerone-phosphate → Phosphate + Glycerone | cytosol | 3.1.3.2 | NC_019748_1_1778210_1780012 or NC_019748_1_3813854_3812973 | -
10-Formyltetrahydrofolate:L-glutamate ligase (ADP-forming) | ATP + L-Glutamate + 10-Formyltetrahydrofolate → Phosphate + H+ + ADP + 10-Formyl-THF-L-glutamate | cytosol | 6.3.2.12 | - | -
thiamin monophosphate phosphohydrolase | H2O + Thiamine phosphate → Phosphate + Thiamin | cytosol | 3.1.3.2 | NC_019748_1_1778210_1780012 or NC_019748_1_3813854_3812973 | -
4-Nitrophenyl phosphate phosphohydrolase | H2O + 4-Nitrophenyl phosphate → Phosphate + PNP | cytosol | 3.1.3.2 | NC_019748_1_1778210_1780012 or NC_019748_1_3813854_3812973 | -
2-amino-4-hydroxy-6-hydroxymethyl-7,8-dihydropteridine-diphosphate:4-aminobenzoate 2-amino-4-hydroxydihydropteridine-6-methenyltransferase | ABEE + 2-Amino-4-hydroxy-6-hydroxymethyl-7-8-dihydropteridinediphosphate → PPi + H+ + Dihydropteroate | cytosol | 2.5.1.15 | - | -
alkaline phosphatase | H2O + ethylphosphate → Phosphate + Ethanol | cytosol | 3.1.3.2, 3.1.3.1 | NC_019748_1_1778210_1780012 or NC_019748_1_3813854_3812973 | -

Genes: NC_019748_1_4242135_4242677, NC_019748_1_1778210_1780012, NC_019748_1_3813854_3812973